2026724.0 (lanl/friendlyNets): glycine biosynthesis II
Organism: Chloroflexota bacterium
3 reactions.
The model file names no subsystems; reactions are grouped by the subsystem or pathway that their identifiers have in BiGG, VMH, KEGG or MetaCyc, so a group may be only a fragment of its pathway.

reaction | equation | compartment | EC | gene rule | PMID
RXN-8629 | DIHYDROLIPOYL-GCVH + NAD -> PROTEIN-LIPOYLLYSINE + NADH + H+ | cytosol | 1.8.1.4 | - | -
glycine:H-protein-lipoyllysine oxidoreductase (decarboxylating, acceptor-amino-methylating) | Glycine + H+ + PROTEIN-LIPOYLLYSINE -> CO2 + AMINOMETHYLDIHYDROLIPOYL-GCVH | cytosol | 1.4.4.2 | - | -
[protein]-8-S-aminomethyldihydrolipoyllysine:tetrahydrofolate aminomethyltransferase (ammonia-forming) | AMINOMETHYLDIHYDROLIPOYL-GCVH + Tetrahydrofolate -> NH3 + 5-10-Methylenetetrahydrofolate + DIHYDROLIPOYL-GCVH | cytosol | 2.1.2.10 | - | -